# Cardiolipin Biosynthesis CL(18:0/14:0/22:5(4Z,7Z,10Z,13Z,16Z)/18:4(6Z,9Z,12Z,15Z)) (SMP0211986)

Organism: Homo sapiens
Category: Metabolite Pathway / Metabolic

## Description
Cardiolipin (CL) is an important component of the inner mitochondrial membrane where it constitutes about 20% of the total lipid composition. It is essential for the optimal function of numerous enzymes that are involved in mitochondrial energy metabolism (Wikipedia). Cardiolipin biosynthesis occurs mainly in the mitochondria, but there also exists an alternative synthesis route for CDP-diacylglycerol that takes place in the endoplasmic reticulum. This second route may supplement this pathway. All membrane-localized enzymes are coloured dark green in the image. First, dihydroxyacetone phosphate (or glycerone phosphate) from glycolysis is used by the cytosolic enzyme glycerol-3-phosphate dehydrogenase [NAD(+)] to synthesize sn-glycerol 3-phosphate. Second, the mitochondrial outer membrane enzyme glycerol-3-phosphate acyltransferase esterifies an acyl-group to the sn-1 position of sn-glycerol 3-phosphate to form 1-acyl-sn-glycerol 3-phosphate (lysophosphatidic acid or LPA). Third, the enzyme 1-acyl-sn-glycerol-3-phosphate acyltransferase converts LPA into phosphatidic acid (PA or 1,2-diacyl-sn-glycerol 3-phosphate) by esterifying an acyl-group to the sn-2 position of the glycerol backbone. PA is then transferred to the inner mitochondrial membrane to continue cardiolipin synthesis. Fourth, magnesium-dependent phosphatidate cytidylyltransferase catalyzes the conversion of PA into CDP-diacylglycerol. Fifth, CDP-diacylglycerol--glycerol-3-phosphate 3-phosphatidyltransferase synthesizes phosphatidylglycerophosphate (PGP). Sixth, phosphatidylglycerophosphatase and protein-tyrosine phosphatase dephosphorylates PGP to form phosphatidylglycerol (PG). Last, cardiolipin synthase catalyzes the synthesis of cardiolipin by transferring a phosphatidyl group from a second CDP-diacylglycerol to PG. It requires a divalent metal cation cofactor.

## Reactions among these elements
1. Dihydroxyacetone phosphate + NADH => Glycerol 3-phosphate + NAD; enzyme: Glycerol-3-phosphate dehydrogenase [NAD(+)], cytoplasmic (GPD1)

## Proteins
Glycerol-3-phosphate dehydrogenase [NAD(+)], cytoplasmic (GPD1, P21695); 1-Acyl-sn-glycerol-3-phosphate acyltransferase epsilon (AGPAT5, Q9NUQ2); Phosphatidate cytidylyltransferase 2 (CDS2, O95674); CDP-diacylglycerol--glycerol-3-phosphate 3-phosphatidyltransferase, mitochondrial (PGS1, Q32NB8); Phosphatidylglycerophosphatase and protein-tyrosine phosphatase 1 (PTPMT1, Q8WUK0); Cardiolipin synthase (CRLS1, Q9UJA2); Glycerol-3-phosphate acyltransferase

## Genes in the diagram
GPAM

## Metabolites
CDP-DG(18:0/14:0); Coenzyme A; Cytidine monophosphate; Cytidine triphosphate; Dihydroxyacetone phosphate; Glycerol 3-phosphate; Heptadecanoyl-CoA; Hydrogen Ion; LysoPA(18:0/0:0); NAD; NADH; PA(18:0/14:0); PG(16:0/16:0); PGP(18:0/14:0); Phosphate; Pyrophosphate; Tetradecanoyl-CoA ; Water

## References
PMID 16678169, PMID 21173190, PMID 22409430, PMID 18238778, PMID 24549054, PMID 7772607, PMID 14702039, PMID 17974005